Path2Models BMID000000140281: Propanoate metabolism
Organism: Thermocrinis albus (strain DSM 14484 / JCM 11386 / HI 11/12)
6 reactions and 14 genes.
The model assigns no subsystems; reactions are grouped by the KEGG pathway of their KEGG reaction, so a group may be only a fragment of its pathway. Arrows are two-way because the pipeline did not curate directions.

- H(+) + malonyl-CoA(5-) + ADP + phosphate <-> acetyl-CoA(4-) + ATP + bicarbonate in the intracellular. Acetyl-CoA:carbon-dioxide ligase (ADP-forming) (EC 6.4.1.2), encoded by Thal_0345 or Thal_0790 or Thal_1525 or Thal_1534.
- H(+) + AMP + propionyl-CoA(4-) <-> CoA + propanoyl-AMP(1-) in the intracellular. Propionyladenylate:CoA propionyltransferase (EC 6.2.1.1, 6.2.1.17), encoded by Thal_0782.
- H(+) + ATP + propionate <-> diphosphate(3-) + propanoyl-AMP(1-) in the intracellular. ATP:propanoate adenylyltransferase (EC 2.8.3.1, 6.2.1.1, 6.2.1.17), encoded by Thal_0782.
- 2 H(+) + CO(2) + 2 reduced ferredoxin + propionyl-CoA(4-) <-> CoA + 2-oxobutanoate + 2 oxidized ferredoxin in the intracellular. 2-oxobutanoate:ferredoxin 2-oxidoreductase (CoA-propanoylating) (EC 1.2.7.1, 1.2.7.2), encoded by Thal_0660 or Thal_0661 or Thal_0662 or Thal_0663 or Thal_0791 or Thal_0792 or Thal_0793.
- ADP + phosphate + succinyl-CoA(5-) <-> CoA + succinate(2-) + ATP in the intracellular. Succinate:CoA ligase (ADP-forming) (EC 6.2.1.4, 6.2.1.5), encoded by Thal_1156 or Thal_1461.
- H(+) + CoA + succinate(2-) + GTP <-> GDP(2-) + phosphate + succinyl-CoA(5-) in the intracellular. Succinate:CoA ligase (GDP-forming) (EC 6.2.1.4), encoded by Thal_1156 or Thal_1461.

Genes: Thal_1156, Thal_1461, Thal_0345, Thal_0790, Thal_1525, Thal_1534, Thal_0782, Thal_0660, Thal_0661, Thal_0662, Thal_0663, Thal_0791, Thal_0792, Thal_0793